Pathway: Ribosome - Mesomycoplasma hyopneumoniae 168
KEGG pathway mhn03010
Organism: Mesomycoplasma hyopneumoniae 168 (Prokaryotes > Bacteria > Mycoplasmatota > Mesomycoplasma)
The steps and any description are KEGG's general ones. This genome's genes are matched to them by orthology.
Class: Genetic Information Processing > Translation

## Genes
  rpsB (MHP168_055): 30S ribosomal protein S2 [K02967]
  rpsC (MHP168_117): 30S ribosomal protein S3 [K02982]
  rpsD (MHP168_585): 30S ribosomal protein S4 [K02986]
  rpsE (MHP168_126): 30S ribosomal protein S5 [K02988]
  rpsF (MHP168_341): 30S ribosomal protein S6 [K02990]
  rpsG (MHP168_079): 30S ribosomal protein S7 [K02992]
  rpsH (MHP168_123): 30S ribosomal protein S8 [K02994]
  rpsI (MHP168_660): 30S ribosomal protein S9 [K02996]
  MHP168_715: 30S ribosomal protein S10 [K02946]
  rpsK (MHP168_133): 30S ribosomal protein S11 [K02948]
  rpsL (MHP168_080): 30S ribosomal protein S12 [K02950]
  rpsM (MHP168_132): 30S ribosomal protein S13 [K02952]
  MHP168_718: 30S ribosomal protein S14 [K02954]
  rpsO (MHP168_107): 30S ribosomal protein S15 [K02956]
  MHP168_727: 30S ribosomal protein S16 [K02959]
  rpsQ (MHP168_119): 30S ribosomal protein S17 [K02961]
  rpsR (MHP168_343): 30S ribosomal protein S18 [K02963]
  rpsT (MHP168_263): 30S ribosomal protein S20 [K02968]
  rplA (MHP168_468): 50S ribosomal protein L1 [K02863]
  rplB (MHP168_114): 50S ribosomal protein L2 [K02886]
  rplC (MHP168_111): 50S ribosomal protein L3 [K02906]
  rplD (MHP168_112): 50S ribosomal protein L4 [K02926]
  MHP168_717: 50S ribosomal protein L5 [K02931]
  rplF (MHP168_124): 50S ribosomal protein L6 [K02933]
  rplL (MHP168_626): 50S ribosomal protein L7/L12 [K02935]
  rplI (MHP168_654): 50S ribosomal protein L9 [K02939]
  rplJ (MHP168_627): 50S ribosomal protein L10 [K02864]
  rplK (MHP168_469): 50S ribosomal protein L11 [K02867]
  rplM (MHP168_661): 50S ribosomal protein L13 [K02871]
  rplN (MHP168_120): 50S ribosomal protein L14 [K02874]
  rplO (MHP168_127): 50S ribosomal protein L15 [K02876]
  MHP168_716: 50S ribosomal protein L16 [K02878]
  rplS (MHP168_306): 50S ribosomal protein L19 [K02884]
  rplU (MHP168_172): 50S ribosomal protein L21 [K02888]
  rplV (MHP168_116): 50S ribosomal protein L22 [K02890]
  rplW (MHP168_113): 50S ribosomal protein L23 [K02892]
  rplX (MHP168_121): 50S ribosomal protein L24 [K02895]
  rpmA (MHP168_171): 50S ribosomal protein L27 [K02899]
  MHP168_721: 50S ribosomal protein L28 [K02902]
  rpmC (MHP168_118): 50S ribosomal protein L29 [K02904]
  rpmE (MHP168_466): 50S ribosomal protein L31 [K02909]
  MHP168_726: 50S ribosomal protein L32 [K02911]
  MHP168_744: 50S ribosomal protein L33 [K02913]
  MHP168_745: 50S ribosomal protein L33 [K02913]
  MHP168_746: 50S ribosomal protein L34 [K02914]
  rpmI (MHP168_179): 50S ribosomal protein L35 [K02916]
  MHP168_719: 50S ribosomal protein L36 [K02919]
  MHP168_r002: 16S ribosomal RNA [K01977]
  MHP168_r003: 23S ribosomal RNA [K01980]
  MHP168_r001: 5S ribosomal RNA [K01985]
